One subsystem of 102611.3 (emmamglass/PATHGENN), a genome-scale metabolic model of Helicobacter pylori J166: 59 reactions and 39 genes.
The model file names no subsystems; reactions are grouped by the subsystem or pathway that their identifiers have in BiGG, VMH, KEGG or MetaCyc, so a group may be only a fragment of its pathway.
The model names genes by KEGG entries, such as rpe:RPE_1761. These are probably homologs, not this organism's own genes.

reaction | equation | compartment | EC | gene rule | PMID
Sulfate Adenylyltransferase | APS + PPi -> Sulfate + ATP | cytosol | 2.7.7.4 | rpe:RPE_1761 or fla:SY85_11130 or aol:S58_11700 or pmob:HG718_01310 or ccoi:YSU_00810 or ahu:A6A40_03165 | -
Adenylylsulfate Kinase | ATP + APS <-> 3-phosphoadenylylsulfate + ADP + H+ | cytosol | 2.7.1.25 | rpe:RPE_1761 or aol:S58_11700 or pmob:HG718_01310 or ahu:A6A40_03165 | -
APS:ATP adenylyltransferase | ATP + APS -> AppppA + Sulfate + H+ | cytosol | 2.7.7.53 | trl:A3L10_05800 or hpx:HMPREF0462_0669 | -
ADP:ATP adenylyltransferase | ATP + ADP -> Phosphate + H+ + AppppA | cytosol | 2.7.7.53 | trl:A3L10_05800 or hpx:HMPREF0462_0669 | -
Diphosphate 5-Phospho-Alpha-D-Ribosyltransferase | Guanine + PRPP -> PPi + H+ + GMP | cytosol | 2.4.2.22, 2.4.2.7, 2.4.2.8 | syf:Synpcc7942_2454 or hpb:HELPY_0804 or hpl:HPB8_942 | -
Inosine-5'-Phosphate:Nadp+ Oxidoreductase (Aminating) | GMP + NADPH + 2 H+ -> IMP + NADP + NH3 | cytosol | 1.6.6.8, 1.7.1.7 | heo:C694_04375 | -
5'-AMP nucleotidase | H2O + IMP <-> Inosine + Phosphate | cytosol | 3.1.3.5, 3.1.3.99 | tnr:Thena_1171 or heg:HPGAM_04800 | -
ADENYLOSUCCINATE-SYNTHASE-RXN | GTP + L-Aspartate + IMP -> Adenylosuccinate + Phosphate + GDP + 2 H+ | cytosol | 6.3.4.4 | hpl:HPB8_1308 | -
6-N-(1,2-dicarboxyethyl)AMP AMP-lyase | Adenylosuccinate <-> AMP + Fumarate | cytosol | 4.3.2.2 | heg:HPGAM_05730 | -
6-N-(1,2-Dicarboxyethyl)Amp Amp-Lyase | SAICAR <-> Fumarate + AICAR | cytosol | 4.3.2.2 | heg:HPGAM_05730 | -
IMP dehydrogenase | H2O + NAD + IMP <-> NADH + H+ + XMP | cytosol | 1.1.1.205 | hpl:HPB8_1038 | -
Xanthosine 5'-Phosphate Phosphohydrolase | XMP + H2O -> Xanthosine + Phosphate | cytosol | 3.1.3.5 | tnr:Thena_1171 or heg:HPGAM_04800 | -
Gmp Synthetase | ATP + NH3 + XMP -> PPi + AMP + 3 H+ + GMP | cytosol | 6.3.4.1, 6.3.5.2 | hpy:HP0409 | -
5'-AMP nucleotidase | H2O + GMP <-> Guanosine + Phosphate | cytosol | 3.1.3.5 | tnr:Thena_1171 or heg:HPGAM_04800 | -
Guanylate Kinase | ATP + H+ + GMP <-> ADP + GDP | cytosol | 2.7.4.8 | hpj:jhp_0304 | -
GMP synthase | H2O + ATP + L-Glutamine + XMP -> PPi + AMP + L-Glutamate + 3 H+ + GMP | cytosol | 6.3.5.2 | hpy:HP0409 | -
1-(5'-Phosphoribosyl)-5-Amino-4-Imidazolecarboxamide:Pyrophosphate Phosphoribosyltransferase | 5-Amino-4-imidazolecarboxyamide + PRPP -> AICAR + PPi + H+ | cytosol | 2.4.2.7 | syf:Synpcc7942_2454 or hpb:HELPY_0804 | -
Adenylate Cyclase, Nucleus | ATP -> cAMP + PPi + H+ | cytosol | 4.6.1.1 | lep:Lepto7376_4199 or oni:Osc7112_4342 | -
Adenosine 3',5'-Phosphate 5'-Nucleotidohydrolase, Nucleus | H2O + cAMP -> AMP + H+ | cytosol | 3.1.4.17, 3.1.4.53 | nga:Ngar_c25140 | -
Guanylate Cyclase, Nucleus | GTP -> cGMP + PPi + H+ | cytosol | 4.6.1.1, 4.6.1.2 | lep:Lepto7376_4199 or oni:Osc7112_4342 | -
5'-Nucleotidase | H2O + AMP -> Adenosine + Phosphate | cytosol | 3.1.3.5 | tnr:Thena_1171 or heg:HPGAM_04800 | -
Purine Nucleoside Phosphorylase | Phosphate + Adenosine <-> Adenine + Ribose 1-phosphate | cytosol | 2.4.2.1 | hpn:HPIN_05875 or grl:LPB144_01320 | -
ADENPRIBOSYLTRAN-RXN | PRPP + Adenine -> PPi + AMP + H+ | cytosol | 2.4.2.7, 2.4.2.8 | syf:Synpcc7942_2454 or hpb:HELPY_0804 | -
Deoxyadenosine:orthophosphate ribosyltransferase | Adenine + deoxyribose-1-phosphate -> Phosphate + Deoxyadenosine | cytosol | 2.4.2.1 | hpn:HPIN_05875 or grl:LPB144_01320 | -
Inosine:Phosphate Alpha-D-Ribosyltransferase | HYXN + Ribose 1-phosphate -> Phosphate + Inosine | cytosol | 2.4.2.1, 2.4.2.15 | hpn:HPIN_05875 or grl:LPB144_01320 | -
Xanthosine:Orthophosphate Ribosyltransferase | XAN + Ribose 1-phosphate -> Phosphate + Xanthosine | cytosol | 2.4.2.-, 2.4.2.1 | hpn:HPIN_05875 or grl:LPB144_01320 | -
Purine Nucleoside Phosphorylase | Guanine + Ribose 1-phosphate -> Phosphate + Guanosine | cytosol | 2.4.2.1, 2.4.2.15 | hpn:HPIN_05875 or grl:LPB144_01320 | -
2'-Deoxyguanosine 5'-monophosphate phosphohydrolase | dGMP + H2O -> Deoxyguanosine + Phosphate | cytosol | 3.1.3.5 | tnr:Thena_1171 or hsd:SD1D_2073 or heg:HPGAM_04800 | -
2'-Deoxyadenosine 5'-monophosphate phosphohydrolase | dAMP + H2O -> Deoxyadenosine + Phosphate | cytosol | 3.1.3.5 | tnr:Thena_1171 or hsd:SD1D_2073 or heg:HPGAM_04800 | -
2'-Deoxyguanosine 5'-diphosphate:oxidized-thioredoxin | GDP + trdrd <-> dGDP + H2O + trdox | cytosol | 1.17.4.1 | hpl:HPB8_413 or heg:HPGAM_03500 | -
Dgdp Phosphotransferase | ATP + dGDP <-> dGTP + ADP | cytosol | 2.7.4.6 | hpy:HP0198 | -
Dgmp Phosphotransferase | ATP + H+ + dGMP <-> ADP + dGDP | cytosol | 2.7.4.12, 2.7.4.8 | hpj:jhp_0304 | -
2'-Deoxyadenosine 5'-diphosphate:oxidized-thioredoxin | ADP + trdrd <-> dADP + H2O + trdox | cytosol | 1.17.4.1 | hpl:HPB8_413 or heg:HPGAM_03500 | -
Dadp Phosphotransferase | ATP + dADP <-> dATP + ADP | cytosol | 2.7.4.6 | hpy:HP0198 | -
Atp:Damp Phosphotransferase | ATP + H+ + dAMP <-> ADP + dADP | cytosol | 2.7.4.11, 2.7.4.3 | hpl:HPB8_816 | -
ATP:IDP phosphotransferase | IDP + ATP <-> ITP + ADP | cytosol | 2.7.4.6 | hpy:HP0198 | -
ATP:ADP phosphatransferase | -> | several | - | hpy:HP0198 | - Closed in the default model.
Gdp Phosphotransferase | ATP + GDP <-> ADP + GTP | cytosol | 2.7.4.6 | hpy:HP0198 | -
Atp:Didp Phosphotransferase | dIDP + ATP <-> dITP + ADP | cytosol | 2.7.4.6 | hpy:HP0198 | -
2',3'-Cyclic GMP 3'-nucleotidohydrolase | 2',3'-Cyclic GMP + H2O <-> Gp + H+ | cytosol | 3.1.4.16 | hpg:HPG27_96 | -
3'-nucleotidase (GMP) | H2O + Gp -> Phosphate + Guanosine | cytosol | 3.1.3.6 | hpg:HPG27_96 | -
2',3'-Cyclic AMP 3'-nucleotidohydrolase | 2',3'-Cyclic AMP + H2O <-> 3'-AMP + H+ | cytosol | 3.1.4.16 | hpg:HPG27_96 | -
3'-Adenosine monophosphate phosphohydrolase | H2O + 3'-AMP -> Phosphate + Adenosine | cytosol | 3.1.3.6 | hpg:HPG27_96 | -
Deoxyguanosine:orthophosphate ribosyltransferase | deoxyribose-1-phosphate + Guanine -> Phosphate + Deoxyguanosine | cytosol | 2.4.2.1, 2.4.2.4 | hpn:HPIN_05875 or grl:LPB144_01320 | -
Deoxyinosine:orthophosphate ribosyltransferase | HYXN + deoxyribose-1-phosphate -> Deoxyinosine + Phosphate | cytosol | 2.4.2.1, 2.4.2.4 | hpn:HPIN_05875 or grl:LPB144_01320 | -
Adp-Ribose Pyrophosphatase | ADPribose + H2O -> AMP + 2 H+ + ribose-5-phosphate | cytosol | 3.6.1.-, 3.6.1.13, 3.6.1.21 | noj:EJ995_08015 | -
3.6.4.9-RXN | H2O + ATP -> ADP + Phosphate + H+ | cytosol | 3.6.1.15, 3.6.1.3, 3.6.1.5 | hpyu:K751_05580 or ddt:AAY81_02065 or hpw:hp2018_1440 or mmet:MCMEM_1767 | -
Adenylokinase | ATP + AMP + H+ <-> 2 ADP | cytosol | 2.7.4.3 | hpl:HPB8_816 | -
Gtp Diphosphokinase | ATP + GTP <-> AMP + 2 H+ + Guanosine 5'-triphosphate,3'-diphosphate | cytosol | 2.7.6.5 | hpl:HPB8_984 | -
Guanosine-5'-Triphosphate,3'-Diphosphate Pyrophosphatase | Guanosine 5'-triphosphate,3'-diphosphate + H2O -> Guanosine 3',5'-bis(diphosphate) + Phosphate + H+ | cytosol | 3.6.1.11, 3.6.1.40 | hpl:HPB8_1284 | -
Guanosine-3',5'-bis(diphosphate) 3'-pyrophosphohydrolase | H2O + Guanosine 3',5'-bis(diphosphate) -> PPi + GDP | cytosol | 3.1.7.2 | hpl:HPB8_984 | -
Allantoinase | (S)-(+)-allantoin + H2O -> Allantoate + H+ | cytosol | 3.5.2.5 | elq:Ga0102493_11601 | -
Xmp:Pyrophosphate Phosphoribosyltransferase | PRPP + XAN -> PPi + H+ + XMP | cytosol | 2.4.2.22, 2.4.2.8 | hpl:HPB8_942 | -
Ribose-5-phosphate:ammonia ligase (ADP-forming) | ATP + NH3 + alpha-D-Ribose 5-phosphate -> ADP + Phosphate + H+ + 5-Phosphoribosylamine | cytosol | 6.3.4.7 | - | -
Phosphoribosylglycinamide Synthetase | 5-Phosphoribosylamine + ATP + Glycine -> GAR + ADP + Phosphate + H+ | cytosol | 6.3.4.13 | hca:HPPC18_06060 | -
10-Formyltetrahydrofolate:5'-Phosphoribosylglycinamide Formyltransferase | 10-Formyltetrahydrofolate + GAR -> N-Formyl-GAR + H+ + Tetrahydrofolate | cytosol | 2.1.2.2 | - | -
5'-Phosphoribosylformylglycinamide:L-Glutamine Amido-Ligase (Adp-Forming) | H2O + ATP + L-Glutamine + N-Formyl-GAR -> 5'-Phosphoribosylformylglycinamidine + ADP + Phosphate + L-Glutamate + H+ | cytosol | 6.3.5.3 | - | -
2-(Formamido)-N1-(5-Phosphoribosyl)Acetamidine Cyclo-Ligase (Adp-Forming) | 5'-Phosphoribosylformylglycinamidine + ATP -> ADP + Phosphate + H+ + AIR | cytosol | 6.3.3.1 | - | -
Urea amidohydrolase | Urea + H2O + 2 H+ -> CO2 + 2 NH3 | cytosol | 3.5.1.5 | - | -

Subsystem: Purine metabolism